Pathway: DNA replication - Helicobacter pylori PeCan18
KEGG pathway hca03030
Organism: Helicobacter pylori PeCan18 (Prokaryotes > Bacteria > Campylobacterota > Helicobacter)
Derived from the reference map by orthology, which does not show that the pathway is active here.
Class: Genetic Information Processing > Replication and repair

A complex network of interacting proteins and enzymes is required for DNA replication. Generally, DNA replication follows a multistep enzymatic pathway. At the DNA replication fork, a DNA helicase (DnaB or MCM complex) precedes the DNA synthetic machinery and unwinds the duplex parental DNA in cooperation with the SSB or RPA. On the leading strand, replication occurs continuously in a 5 to 3 direction, whereas on the lagging strand, DNA replication occurs discontinuously by synthesis and joining of short Okazaki fragments. In prokaryotes, the leading strand replication apparatus consists of a DNA polymerase (pol III core), a sliding clamp (beta), and a clamp loader (gamma delta complex). The DNA primase (DnaG) is needed to form RNA primers. Normally, during replication of the lagging-strand DNA template, an RNA primer is removed either by an RNase H or by the 5 to 3 exonuclease activity of DNA pol I, and the DNA ligase joins the Okazaki fragments. In eukaryotes, three DNA polymerases (alpha, delta, and epsilon) have been identified. DNA primase forms a permanent complex with DNA polymerase alpha. PCNA and RFC function as a clamp and a clamp loader. FEN 1 and RNase H1 remove the RNA from the Okazaki fragments and DNA ligase I joins the DNA.

Genes:
- HPPC18_06850: DNA polymerase III subunit epsilon [K02342; EC 2.7.7.7]
- dnaE (HPPC18_07300): DNA polymerase III subunit alpha [K02337; EC 2.7.7.7]
- HPPC18_03510: DNA polymerase III subunits gamma and tau [K02343; EC 2.7.7.7]
- HPPC18_06125: DNA polymerase III subunit delta' [K02341; EC 2.7.7.7]
- HPPC18_06225: DNA polymerase III subunit delta [K02340; EC 2.7.7.7]
- HPPC18_02385: DNA polymerase III subunit beta [K02338; EC 2.7.7.7]
- HPPC18_06810: replicative DNA helicase [K02314; EC 5.6.2.3]
- dnaG (HPPC18_00050): DNA primase [K02316; EC 2.7.7.101]
- HPPC18_06210: single-stranded DNA-binding protein [K03111]
- rnhA (HPPC18_03200): ribonuclease H [K03469; EC 3.1.26.4]
- rnhB (HPPC18_06615): ribonuclease HII [K03470; EC 3.1.26.4]
- ligA (HPPC18_02945): NAD-dependent DNA ligase LigA [K01972; EC 6.5.1.2]
